Path2Models BMID000000140343: Valine, leucine and isoleucine degradation
Organism: Haemophilus influenzae (strain PittGG)
13 reactions and 12 genes.
The model assigns no subsystems; reactions are grouped by the KEGG pathway of their KEGG reaction, so a group may be only a fragment of its pathway. Arrows are two-way because the pipeline did not curate directions.

1. Acetyl-CoA:acetyl-CoA C-acetyltransferase (MNXR341_i), EC 2.3.1.16, 2.3.1.9
   CoA + acetoacetyl-CoA(4-) ⇌ 2 acetyl-CoA(4-)  (intracellular)
   Genes: CGSHiGG_07350

2. L-Isoleucine:oxygen oxidoreductase (deaminating) (MNXR5949_i), EC 1.4.3.2
   H2O + L-isoleucine zwitterion + dioxygen ⇌ NH4(+) + hydrogen peroxide + (S)-3-methyl-2-oxovalerate  (intracellular)
   Genes: CGSHiGG_09675

3. L-Isoleucine:2-oxoglutarate aminotransferase (MNXR31743_i), EC 2.6.1.42, 2.6.1.67
   2-oxoglutarate + L-isoleucine zwitterion ⇌ (S)-3-methyl-2-oxovalerate + L-glutamate  (intracellular)
   Genes: CGSHiGG_09675 or MetaCyc_GJA4_1679_MONOMER or MetaCyc_GJA4_1680_MONOMER

4. R07603 (MNXR60447_i), EC 1.2.4.4
   2 H(+) + (S)-3-methyl-2-oxovalerate + Thiamine diphosphate ⇌ CO(2) + 2-Methyl-1-hydroxybutyl-TPP  (intracellular)
   Genes: CGSHiGG_01850

5. R07604 (MNXR60448_i), EC 1.2.4.4
   H(+) + [Dihydrolipoyllysine-residue (2-methylpropanoyl)transferase] S-(2-methylbutanoyl)dihydrolipoyllysine + Thiamine diphosphate ⇌ 2-Methyl-1-hydroxybutyl-TPP + Enzyme N6-(lipoyl)lysine  (intracellular)
   Genes: CGSHiGG_01850

6. enzyme N6-(dihydrolipoyl)lysine:NAD+ oxidoreductase (MNXR60456_i), EC 1.8.1.4
   H(+) + NADH(2-) + Enzyme N6-(lipoyl)lysine ⇌ dihydrolipoylprotein + NAD(+)  (intracellular)
   Genes: CGSHiGG_01850 or CGSHiGG_01995 or CGSHiGG_02000 or CGSHiGG_01840 or CGSHiGG_01845

7. (S)-2-methylbutanoyl-CoA:enzyme N6-(dihydrolipoyl)lysine S-(2-methylbutanoyl)transferase (MNXR59455_i), EC 2.3.1.168
   dihydrolipoylprotein + 2-methylbutanoyl-CoA ⇌ CoA + [Dihydrolipoyllysine-residue (2-methylpropanoyl)transferase] S-(2-methylbutanoyl)dihydrolipoyllysine  (intracellular)
   Genes: CGSHiGG_01850

8. L-leucine:NAD+ oxidoreductase (deaminating) (MNXR5732_i), EC 1.4.1.9
   H(+) + NADH(2-) + NH4(+) + 4-methyl-2-oxopentanoate ⇌ L-leucine zwitterion + H2O + NAD(+)  (intracellular)
   Genes: CGSHiGG_09675

9. L-Leucine:2-oxoglutarate aminotransferase (MNXR31792_i), EC 2.6.1.42, 2.6.1.6, 2.6.1.67
   4-methyl-2-oxopentanoate + L-glutamate ⇌ L-leucine zwitterion + 2-oxoglutarate  (intracellular)
   Genes: CGSHiGG_09675 or MetaCyc_GJA4_1679_MONOMER or MetaCyc_GJA4_1680_MONOMER

10. L-Valine:2-oxoglutarate aminotransferase (MNXR32586_i), EC 2.6.1.42, 2.6.1.6
   3-methyl-2-oxobutanoate + L-glutamate ⇌ L-valine zwitterion + 2-oxoglutarate  (intracellular)
   Genes: CGSHiGG_09675 or CGSHiGG_04225 or MetaCyc_GJA4_1679_MONOMER or MetaCyc_GJA4_1680_MONOMER

11. L-3-amino-isobutanoate:2-oxoglutarate aminotransferase (MNXR30457_i), EC 2.6.1.22
   2-oxoglutarate + (S)-3-aminoisobutyric acid zwitterion ⇌ L-glutamate + (S)-methylmalonate semialdehyde  (intracellular)
   Genes: MetaCyc_GJA4_1463_MONOMER

12. 3-Hydroxy-2-methylpropanoate:NAD+ oxidoreductase (MNXR2960_i), EC 1.1.1.31, 1.1.1.35
   3-hydroxy-2-isobutyrate + NAD(+) ⇌ H(+) + NADH(2-) + (S)-methylmalonate semialdehyde  (intracellular)
   Genes: MetaCyc_GJA4_1513_MONOMER

13. L-Valine:NAD+ oxidoreductase(deaminating) (MNXR14818_i), EC 1.4.1.23, 1.4.1.9
   H(+) + NADH(2-) + NH4(+) + 3-methyl-2-oxobutanoate ⇌ L-valine zwitterion + H2O + NAD(+)  (intracellular)
   Genes: CGSHiGG_04225 or CGSHiGG_09675